heterolactic fermentation in an organism or community that the file does not name
Subsystem of Generated by homology with MetaCyc database (JunGeng/Microbiota-D3), a genome-scale metabolic model of an organism or community that the file does not name. It holds 16 reactions and 20 genes.

1. L-lactate dehydrogenase, EC 1.1.1.27
   (S)-lactate + NAD+ <=> NADH + H+ + pyruvate  (system)
   Genes: WP_011375299.1 or WP_056948890.1

2. 2,3-bisphosphoglycerate-dependent phosphoglycerate mutase, EC 5.4.2.11
   2-phospho-D-glycerate <=> 3-phospho-D-glycerate  (system)
   Genes: WP_016264477.1 or WP_056948569.1

3. phosphoglycerate kinase;3-phosphoglycerate kinase, EC 2.7.2.3
   ATP + 3-phospho-D-glycerate <=> ADP + 3-phospho-D-glyceroyl-phosphate  (system)
   Genes: WP_011374314.1

4. glyceraldehyde-3-phosphate dehydrogenase;NAD-dependent glyceraldehyde-3-phosphate dehydrogenase;NAD+-dependent glyceraldehyde-3-phosphate dehydrogenase;glyceraldehyde 3-phosphate dehydrogenase, EC 1.2.1.12
   D-glyceraldehyde 3-phosphate + NAD+ + phosphate <=> 3-phospho-D-glyceroyl-phosphate + NADH + H+  (system)
   Genes: WP_011374313.1

5. glucokinase;alpha-D-glucopyranose 6-kinase;ATP:D-glucose 6-phosphotransferase;hexokinase, EC 2.7.1.1, 2.7.1.2
   ATP + D-Glucose => ADP + D-glucose-6-phosphate + H+  (system)
   Genes: WP_011375335.1 or WP_016265395.1 or WP_076632452.1

6. glucose-6-phosphate dehydrogenase;glucose-6-phosphate 1-dehydrogenase;NADP+-dependent glucose-6-phosphate dehydrogenase, EC 1.1.1.49
   D-glucose-6-phosphate + NADP+ => 6-phospho D-glucono-1,5-lactone + NADPH + H+  (system)
   Genes: WP_061827234.1

7. 6-phosphogluconolactonase, EC 3.1.1.31
   6-phospho D-glucono-1,5-lactone + H2O => D-gluconate 6-phosphate + H+  (system)
   Genes: WP_076632205.1

8. phosphohexose isomerase;phosphoglucose isomerase;glucose-6-phosphate isomerase;Glucose-6-phosphate isomerase;glucose 6-phosphate isomerase, EC 5.3.1.9
   D-glucose-6-phosphate <=> beta-D-fructofuranose 6-phosphate  (system)
   Genes: WP_056948732.1

9. fructokinase;ATP:D-fructose 6-phosphotransferase;manno(fructo)kinase, EC 2.7.1.4
   ATP + beta-D-fructofuranose => ADP + beta-D-fructofuranose 6-phosphate + H+  (system)
   Genes: WP_082267699.1

10. alcohol dehydrogenase;ethanol dehydrogenase;NAD-dependent alcohol dehydrogenase;ethanol:NAD+ oxidoreductase, EC 1.1.1.1
   ethanol + NAD+ <=> acetaldehyde + NADH + H+  (system)
   Genes: WP_011374088.1 or WP_076632138.1

11. acetaldehyde dehydrogenase (acylating);acetaldehyde dehydrogenase (acetylating);acylating aldehyde dehydrogenase, EC 1.2.1.10
   acetaldehyde + CoA + NAD+ <=> acetyl-CoA + NADH + H+  (system)
   Genes: WP_011374088.1

12. phosphate acetyltransferase;phosphotransacetylase, EC 2.3.1.8
   acetyl-CoA + phosphate <=> acetyl phosphate + CoA  (system)
   Genes: WP_056947193.1

13. enolase;phosphoglycerate enolase;phosphopyruvate hydratase, EC 4.2.1.11
   2-phospho-D-glycerate <=> phosphoenolpyruvate + H2O  (system)
   Genes: WP_011374316.1

14. pyruvate kinase, EC 2.7.1.40
   ADP + phosphoenolpyruvate + H+ => ATP + pyruvate  (system)
   Genes: WP_011374734.1

15. ribulose-phosphate 3-epimerase;ribulose phosphate 3-epimerase;pentose-5-phosphate 3-epimerase, EC 5.1.3.1
   D-ribulose 5-phosphate <=> D-xylulose 5-phosphate  (system)
   Genes: WP_011374403.1

16. xylulose-5-phosphate phosphoketolase;D-xylulose-5-phosphate D-glyceraldehyde-3-phosphate-lyase (adding phosphate acetyl-phosphate-forming);D-xylulose 5-phosphate phosphoketolase, EC 4.1.2.9
   phosphate + D-xylulose 5-phosphate => acetyl phosphate + D-glyceraldehyde 3-phosphate + H2O  (system)
   Genes: WP_056947347.1

Genes: WP_011375299.1, WP_056948890.1, WP_016264477.1, WP_056948569.1, WP_011375335.1, WP_016265395.1, WP_076632452.1, WP_061827234.1, WP_011374313.1, WP_082267699.1, WP_011374088.1, WP_076632138.1, WP_076632205.1, WP_011374316.1, WP_011374403.1, WP_056947347.1, WP_011374314.1, WP_056947193.1, WP_056948732.1, WP_011374734.1